One subsystem of 1496.2546.PATRIC.KEGGprot.bhi (csbl/cdifficile_diet_interactions), a genome-scale metabolic model of an organism or community that the file does not name: 15 reactions and 16 genes.
The model file names no subsystems; reactions are grouped by the subsystem or pathway that their identifiers have in BiGG, VMH, KEGG or MetaCyc, so a group may be only a fragment of its pathway.
The model names genes by KEGG entries, such as cdf:CD630_23710. These are probably homologs, not this organism's own genes.

reaction | equation | compartment | EC | gene rule | PMID
L-Aspartate Oxidase | O2 + L-Aspartate => H2O2 + Iminoaspartate | cytosol | 1.4.3.16 | cdf:CD630_23710 | -
Quinolinate Synthase | Glycerone-phosphate + Iminoaspartate => Quinolinate + 2 H2O + Phosphate + H+ | cytosol | 2.5.1.72 | cdl:CDR20291_2259 | -
Nad(+) Synthetase | Deamido-NAD + ATP + NH3 => NAD + PPi + AMP + 2 H+ | cytosol | 6.3.1.5, 6.3.5.1 | cdc:CD196_0744 | -
Rxnbwi-19.X | ATP + NAD <=> NADP + ADP + H+ | cytosol | 2.7.1.23 | cdf:CD630_10490 | -
Nicotinate D-ribonucleoside:orthophosphate ribosyltransferase | Nicotinate D-ribonucleoside + Phosphate <=> Niacin + H+ + Ribose 1-phosphate | cytosol | 2.4.2.1 | cdc:CD196_1084 or ols:Olsu_1422 | -
nicotinate:NADP+ 6-oxidoreductase (hydroxylating) | H2O + NADP + Niacin <=> 6-Hydroxynicotinate + NADPH + H+ | cytosol | 1.17.1.5 | dor:Desor_1381 | -
Nicotinate Phosphoribosyltransferase | PPi + Nicotinate ribonucleotide <=> PRPP + Niacin | cytosol | 2.4.2.11 | aaxa:NCTC10138_01451 or cdf:CD630_35430 | -
Nicotinamidase | H2O + Nicotinamide <=> NH3 + Niacin | cytosol | 3.5.1.19, 3.5.1.4 | fia:NA23_04480 | -
N-Ribosylnicotinamide:orthophosphate ribosyltransferase | N-Ribosylnicotinamide + Phosphate <=> Nicotinamide + H+ + Ribose 1-phosphate | cytosol | 2.4.2.1 | cdc:CD196_1084 or ols:Olsu_1422 | -
Nicotinamide ribonucleotide phosphohydrolase | Nicotinamide ribonucleotide + H2O <=> Phosphate + N-Ribosylnicotinamide | cytosol | 3.1.3.5 | cdc:CD196_2377 or caqu:CAQU_08040 or tco:Theco_1499 | -
ATP:N-ribosylnicotinamide 5'-phosphotransferase | ATP + N-Ribosylnicotinamide <=> ADP + H+ + Nicotinamide ribonucleotide | cytosol | 2.7.1.22 | smf:Smon_0517 | -
Nicotinamide-D-ribonucleotide amidohydrolase | H2O + Nicotinamide ribonucleotide <=> NH3 + Nicotinate ribonucleotide | cytosol | 3.5.1.42 | cdf:CD630_14090 | -
Nicotinate D-ribonucleotide phosphohydrolase | Nicotinate ribonucleotide + H2O => Phosphate + Nicotinate D-ribonucleoside | cytosol | 3.1.3.5 | cdc:CD196_2377 or caqu:CAQU_08040 or tco:Theco_1499 | -
ATP:nicotinamide-nucleotide adenylyltransferase | ATP + Nicotinamide ribonucleotide <=> NAD + PPi | cytosol | 2.7.7.1, 2.7.7.18 | - | -
N-ribosylnicotinamide ribohydrolase | H2O + N-Ribosylnicotinamide => beta-D-Ribofuranose + H+ + Nicotinamide | cytosol | 3.2.2.-, 3.2.2.1 | cdc:CD196_1605 | -

Subsystem: Nicotinate and nicotinamide metabolism